Pathway: Inositol phosphate metabolism - Escherichia coli K-12 BW2952
KEGG pathway ebw00562
Organism: Escherichia coli K-12 BW2952 (Prokaryotes > Bacteria > Enterobacteria > Escherichia)
Genes are placed on KEGG's reference pathway by orthology. The organism may not use every step.
Class: Metabolism > Carbohydrate metabolism

[Reactions]
  1D-myo-Inositol 3-phosphate => myo-Inositol. 1D-myo-Inositol 3-phosphate + H2O <=> myo-Inositol + Orthophosphate (R01187, EC 3.1.3.25). Catalysed by myo-inositol-1(or 4)-monophosphatase: suhB (BWG_2297).
  Inositol 1-phosphate => myo-Inositol. Inositol 1-phosphate + H2O <=> myo-Inositol + Orthophosphate (R01185, EC 3.1.3.25). Catalysed by myo-inositol-1(or 4)-monophosphatase: suhB.
  Glycerone phosphate => D-Glyceraldehyde 3-phosphate. D-Glyceraldehyde 3-phosphate <=> Glycerone phosphate (R01015, EC 5.3.1.1). Catalysed by triosephosphate isomerase (TIM): tpiA (BWG_3588).
  myo-Inositol 4-phosphate => myo-Inositol. myo-Inositol 4-phosphate + H2O <=> myo-Inositol + Orthophosphate (R01186, EC 3.1.3.25). Catalysed by myo-inositol-1(or 4)-monophosphatase: suhB.
  Phytic acid => Inositol 1,2,3,5,6-pentakisphosphate. Phytic acid + H2O <=> Inositol 1,2,3,5,6-pentakisphosphate + Orthophosphate (R03372, EC 3.1.3.26). Catalysed by 4-phytase / acid phosphatase: appA (BWG_0832).
